Nucleotide metabolism - Collinsella aerofaciens
KEGG pathway caer01232
Organism: Collinsella aerofaciens (Prokaryotes > Bacteria > Actinomycetota > Collinsella)
Derived from the reference map by orthology, which does not show that the pathway is active here.
Class: Pathway map

Guanine ribonucleotide biosynthesis, IMP => GDP,GTP (module M00050, complete in this genome):
Step 1: IMP => Xanthosine 5'-phosphate. IMP + NAD+ + H2O <=> Xanthosine 5'-phosphate + NADH + H+ (R01130, EC 1.1.1.205). Catalysed by IMP dehydrogenase: CSV91_02215.
Step 2: Xanthosine 5'-phosphate => GMP. ATP + Xanthosine 5'-phosphate + Ammonia <=> AMP + Diphosphate + GMP (R01230, EC 6.3.5.2). Catalysed by GMP synthase (glutamine-hydrolysing): CSV91_09760. Alternatively: ATP + Xanthosine 5'-phosphate + L-Glutamine + H2O <=> AMP + Diphosphate + GMP + L-Glutamate (R01231, EC 6.3.5.2). Catalysed by GMP synthase (glutamine-hydrolysing): CSV91_09760.
Step 3: GMP <=> GDP. ATP + GMP <=> ADP + GDP (R00332, EC 2.7.4.8). Catalysed by guanylate kinase: CSV91_03350.
Step 4: GDP <=> GTP. ATP + GDP <=> ADP + GTP (R00330, EC 2.7.4.6). Catalysed by nucleoside-diphosphate kinase: CSV91_01705.

Pyrimidine ribonucleotide biosynthesis, UMP => UDP/UTP,CDP/CTP (module M00052, complete in this genome):
Step 1: UMP <=> UDP. ATP + UMP <=> ADP + UDP (R00158, EC 2.7.4.22). Catalysed by uridylate kinase: CSV91_03445.
Step 2: UDP <=> UTP. ATP + UDP <=> ADP + UTP (R00156, EC 2.7.4.6). Catalysed by nucleoside-diphosphate kinase: CSV91_01705.
Step 3: UTP => CTP. ATP + UTP + Ammonia <=> ADP + Orthophosphate + CTP (R00571, EC 6.3.4.2). Catalysed by CTP synthase: CSV91_01495. Alternatively: ATP + UTP + L-Glutamine + H2O <=> ADP + Orthophosphate + CTP + L-Glutamate (R00573, EC 6.3.4.2). Catalysed by CTP synthase: CSV91_01495.
Step 4: CTP <=> CDP. ATP + CDP <=> ADP + CTP (R00570, EC 2.7.4.6). Catalysed by nucleoside-diphosphate kinase: CSV91_01705.

Adenine ribonucleotide biosynthesis, IMP => ADP,ATP (module M00049, complete in this genome):
Step 1: IMP => N6-(1,2-Dicarboxyethyl)-AMP. GTP + IMP + L-Aspartate <=> GDP + Orthophosphate + N6-(1,2-Dicarboxyethyl)-AMP (R01135, EC 6.3.4.4). Catalysed by adenylosuccinate synthase: CSV91_07735.
Step 2: N6-(1,2-Dicarboxyethyl)-AMP => AMP. N6-(1,2-Dicarboxyethyl)-AMP <=> Fumarate + AMP (R01083, EC 4.3.2.2). Catalysed by adenylosuccinate lyase: CSV91_07525.
Step 3: AMP <=> ADP. ATP + AMP <=> 2 ADP (R00127, EC 2.7.4.3). Catalysed by adenylate kinase: CSV91_04995.
Step 4: ADP <=> ATP. ATP + NDP <=> ADP + Nucleoside triphosphate (R00331, EC 2.7.4.6). Catalysed by nucleoside-diphosphate kinase: CSV91_01705.

Pyrimidine deoxyribonucleotide biosynthesis, UDP => dTTP (module M00938, partly present):
Step 1: UDP <=> dUDP. Reaction R02018. No gene is listed for this step.
Step 2: dUDP <=> dUTP. ATP + dUDP <=> ADP + dUTP (R02331, EC 2.7.4.6). Catalysed by nucleoside-diphosphate kinase: CSV91_01705.
Step 3: dUTP => dUMP. dUTP + H2O <=> dUMP + Diphosphate (R02100, EC 3.6.1.23). Catalysed by dUTP diphosphatase: CSV91_03155.
Step 4: dUMP => dTMP. dUMP + 5,10-Methylenetetrahydrofolate <=> Dihydrofolate + dTMP (R02101, EC 2.1.1.45). Catalysed by thymidylate synthase: thyA (CSV91_02360).
Step 5: dTMP => dTDP. ATP + dTMP <=> ADP + dTDP (R02094, EC 2.7.4.9). Catalysed by dTMP kinase: tmk (CSV91_06375).
Step 6: dTDP <=> dTTP. ATP + dTDP <=> ADP + dTTP (R02093, EC 2.7.4.6). Catalysed by nucleoside-diphosphate kinase: CSV91_01705.

Deoxyribonucleotide biosynthesis, ADP/GDP/CDP/UDP => dATP/dGTP/dCTP/dUTP (module M00053, partly present):
Step 1: ADP => dADP. Reaction R02017. No gene is listed for this step.
Step 2: dADP <=> dATP. ATP + dADP <=> ADP + dATP (R01137, EC 2.7.4.6). Catalysed by nucleoside-diphosphate kinase: CSV91_01705.
Step 3: New starting compound: GDP => dGDP. Reaction R02019. No gene is listed for this step.
Step 4: dGDP <=> dGTP. ATP + dGDP <=> ADP + dGTP (R01857, EC 2.7.4.6). Catalysed by nucleoside-diphosphate kinase: CSV91_01705.
Step 5: New starting compound: CDP => dCDP. Reaction R02024. No gene is listed for this step.
Step 6: dCDP <=> dCTP. ATP + dCDP <=> ADP + dCTP (R02326, EC 2.7.4.6). Catalysed by nucleoside-diphosphate kinase: CSV91_01705.
Step 7: New starting compound: UDP <=> dUDP. Reaction R02018. No gene is listed for this step.
Step 8: dUDP <=> dUTP. Reaction R02331 (CSV91_01705), as in step 2 of module M00938.

Adenine ribonucleotide degradation, AMP => Urate (module M00958, partly present):
Step 1: AMP => IMP. Reaction R00181. No gene is listed for this step.
Step 2: IMP => Inosine. IMP + H2O <=> Inosine + Orthophosphate (R01126, EC 3.1.3.5). Catalysed by 5'-nucleotidase / UDP-sugar diphosphatase: CSV91_05420.
Step 3: From the substrate of step 1: AMP => Adenosine. AMP + H2O <=> Adenosine + Orthophosphate (R00183, EC 3.1.3.5). Catalysed by 5'-nucleotidase / UDP-sugar diphosphatase: CSV91_05420.
Step 4: Adenosine => Inosine. Adenosine + H2O <=> Inosine + Ammonia (R01560, EC 3.5.4.4). Catalysed by purine-nucleoside/S-methyl-5'-thioadenosine phosphorylase / adenosine deaminase: CSV91_01570.
Step 5: Inosine <=> Hypoxanthine. Inosine + Orthophosphate <=> Hypoxanthine + alpha-D-Ribose 1-phosphate (R01863, EC 2.4.2.1). Catalysed by purine-nucleoside/S-methyl-5'-thioadenosine phosphorylase / adenosine deaminase: CSV91_01570.
Step 6: Hypoxanthine => Xanthine. Reaction R01768 or R01769. No gene is listed for this step.
Step 7: Xanthine => Urate. Reaction R02103 or R02107. No gene is listed for this step.

Guanine ribonucleotide degradation, GMP => Urate (module M00959, partly present):
Step 1: GMP => Guanosine. GMP + H2O <=> Guanosine + Orthophosphate (R01227, EC 3.1.3.5). Catalysed by 5'-nucleotidase / UDP-sugar diphosphatase: CSV91_05420.
Step 2: Guanosine <=> Guanine. Guanosine + Orthophosphate <=> Guanine + alpha-D-Ribose 1-phosphate (R02147, EC 2.4.2.1). Catalysed by purine-nucleoside/S-methyl-5'-thioadenosine phosphorylase / adenosine deaminase: CSV91_01570.
Step 3: Guanine => Xanthine. Reaction R01676. No gene is listed for this step.
Step 4: Xanthine => Urate. Reaction R02103 or R02107. No gene is listed for this step.

Further reactions:
Adenine <=> AMP. AMP + Diphosphate <=> Adenine + 5-Phospho-alpha-D-ribose 1-diphosphate (R00190, EC 2.4.2.7). Catalysed by adenine phosphoribosyltransferase: CSV91_03125.
Adenine => Hypoxanthine. Adenine + H2O <=> Hypoxanthine + Ammonia (R01244, EC 3.5.4.2). Catalysed by adenine deaminase: CSV91_04920.
Hypoxanthine => IMP. IMP + Diphosphate <=> Hypoxanthine + 5-Phospho-alpha-D-ribose 1-diphosphate (R01132, EC 2.4.2.8). Catalysed by hypoxanthine phosphoribosyltransferase: hpt (CSV91_07415).
dGTP => Deoxyguanosine. dGTP + H2O <=> Deoxyguanosine + Triphosphate (R01856, EC 3.1.5.1). Catalysed by dGTPase: CSV91_02450.
dGMP => Deoxyguanosine. dGMP + H2O <=> Deoxyguanosine + Orthophosphate (R01968, EC 3.1.3.5). Catalysed by 5'-nucleotidase / UDP-sugar diphosphatase: CSV91_05420.
Guanine => GMP. GMP + Diphosphate <=> Guanine + 5-Phospho-alpha-D-ribose 1-diphosphate (R01229, EC 2.4.2.22, 2.4.2.8). Catalysed by hypoxanthine phosphoribosyltransferase: hpt; xanthine phosphoribosyltransferase: CSV91_01755.
dGMP <=> dGDP. ATP + dGMP <=> ADP + dGDP (R02090, EC 2.7.4.8). Catalysed by guanylate kinase: CSV91_03350.
Uracil => UMP. UMP + Diphosphate <=> Uracil + 5-Phospho-alpha-D-ribose 1-diphosphate (R00966, EC 2.4.2.9). Catalysed by uracil phosphoribosyltransferase: CSV91_06990; pyrimidine operon attenuation protein / uracil phosphoribosyltransferase: CSV91_03385.
UMP => Uridine. UMP + H2O <=> Uridine + Orthophosphate (R00963, EC 3.1.3.5). Catalysed by 5'-nucleotidase / UDP-sugar diphosphatase: CSV91_05420.
CMP => Cytidine. CMP + H2O <=> Cytidine + Orthophosphate (R00511, EC 3.1.3.5). Catalysed by 5'-nucleotidase / UDP-sugar diphosphatase: CSV91_05420.
CMP <=> CDP. ATP + CMP <=> ADP + CDP (R00512, EC 2.7.4.25). Catalysed by CMP/dCMP kinase: CSV91_03015.
dCMP => dUMP. dCMP + H2O <=> dUMP + Ammonia (R01663, EC 3.5.4.12). Catalysed by dCMP deaminase: CSV91_05740.
dUMP => dUDP. ATP + dUMP <=> ADP + dUDP (R02098, EC 2.7.4.9). Catalysed by dTMP kinase: tmk.
dUMP => Deoxyuridine. dUMP + H2O <=> Deoxyuridine + Orthophosphate (R02102, EC 3.1.3.5). Catalysed by 5'-nucleotidase / UDP-sugar diphosphatase: CSV91_05420.
dCMP => Deoxycytidine. dCMP + H2O <=> Deoxycytidine + Orthophosphate (R01664, EC 3.1.3.5). Catalysed by 5'-nucleotidase / UDP-sugar diphosphatase: CSV91_05420.
dCMP <=> dCDP. ATP + dCMP <=> ADP + dCDP (R01665, EC 2.7.4.25). Catalysed by CMP/dCMP kinase: CSV91_03015.
dTMP => Thymidine. dTMP + H2O <=> Thymidine + Orthophosphate (R01569, EC 3.1.3.5). Catalysed by 5'-nucleotidase / UDP-sugar diphosphatase: CSV91_05420.
dTTP => dTMP. dTTP + H2O <=> dTMP + Diphosphate (R11323, EC 3.6.1.-). Catalysed by nucleoside triphosphate pyrophosphatase: maf (CSV91_01440).
Adenosine <=> Adenine. Adenosine + Orthophosphate <=> Adenine + alpha-D-Ribose 1-phosphate (R01561, EC 2.4.2.1). Catalysed by purine-nucleoside/S-methyl-5'-thioadenosine phosphorylase / adenosine deaminase: CSV91_01570.
Xanthine => Xanthosine 5'-phosphate. Xanthosine 5'-phosphate + Diphosphate <=> Xanthine + 5-Phospho-alpha-D-ribose 1-diphosphate (R02142, EC 2.4.2.22, 2.4.2.8). Catalysed by hypoxanthine phosphoribosyltransferase: hpt; xanthine phosphoribosyltransferase: CSV91_01755.
Xanthosine 5'-phosphate => Xanthosine. Xanthosine 5'-phosphate + H2O <=> Xanthosine + Orthophosphate (R02719, EC 3.1.3.5). Catalysed by 5'-nucleotidase / UDP-sugar diphosphatase: CSV91_05420.
ATP => dATP. ATP + Formate <=> dATP + CO2 + H2O (R11634, EC 1.1.98.6). Catalysed by ribonucleoside-triphosphate reductase (formate): CSV91_01020.
GTP => dGTP. GTP + Formate <=> dGTP + CO2 + H2O (R11633, EC 1.1.98.6). Catalysed by ribonucleoside-triphosphate reductase (formate): CSV91_01020.
UTP => UMP. UTP + H2O <=> UMP + Diphosphate (R00662, EC 3.6.1.-). Catalysed by nucleoside triphosphate pyrophosphatase: maf.
UTP => dUTP. UTP + Formate <=> dUTP + CO2 + H2O (R11635, EC 1.1.98.6). Catalysed by ribonucleoside-triphosphate reductase (formate): CSV91_01020.
CTP => CMP. CTP + H2O <=> CMP + Diphosphate (R00515, EC 3.6.1.-). Catalysed by nucleoside triphosphate pyrophosphatase: maf.
CTP => dCTP. CTP + Formate <=> dCTP + CO2 + H2O (R11636, EC 1.1.98.6). Catalysed by ribonucleoside-triphosphate reductase (formate): CSV91_01020.
XTP => Xanthosine 5'-phosphate. XTP + H2O <=> Xanthosine 5'-phosphate + Diphosphate (R02720, EC 3.6.1.66). Catalysed by XTP/dITP diphosphohydrolase: rdgB (CSV91_05595).
dIDP <=> dITP. ATP + dIDP <=> ADP + dITP (R03530, EC 2.7.4.6). Catalysed by nucleoside-diphosphate kinase: CSV91_01705.
dITP => 2'-Deoxyinosine 5'-phosphate. dITP + H2O <=> 2'-Deoxyinosine 5'-phosphate + Diphosphate (R03531, EC 3.6.1.66). Catalysed by XTP/dITP diphosphohydrolase: rdgB.
2'-Deoxyinosine 5'-phosphate => Deoxyinosine. 2'-Deoxyinosine 5'-phosphate + H2O <=> Deoxyinosine + Orthophosphate (R12958, EC 3.1.3.5). Catalysed by 5'-nucleotidase / UDP-sugar diphosphatase: CSV91_05420.
IDP <=> ITP. ATP + IDP <=> ADP + ITP (R00722, EC 2.7.4.6). Catalysed by nucleoside-diphosphate kinase: CSV91_01705.
dAMP <=> dADP. ATP + dAMP <=> ADP + dADP (R01547, EC 2.7.4.3). Catalysed by adenylate kinase: CSV91_04995.
dAMP => Deoxyadenosine. dAMP + H2O <=> Deoxyadenosine + Orthophosphate (R02088, EC 3.1.3.5). Catalysed by 5'-nucleotidase / UDP-sugar diphosphatase: CSV91_05420.

Modules complete in this genome:
Adenine ribonucleotide biosynthesis, IMP => ADP,ATP (M00049)
Guanine ribonucleotide biosynthesis, IMP => GDP,GTP (M00050)
Pyrimidine ribonucleotide biosynthesis, UMP => UDP/UTP,CDP/CTP (M00052)
